Path2Models BMID000000141680: Tetracycline biosynthesis
Organism: Magnetospirillum magneticum (strain AMB-1 / ATCC 700264)
1 reaction and 4 genes.
The model assigns no subsystems; reactions are grouped by the KEGG pathway of their KEGG reaction, so a group may be only a fragment of its pathway. Arrows are two-way because the pipeline did not curate directions.

1. Acetyl-CoA:carbon-dioxide ligase (ADP-forming) (MNXR358_i), EC 6.4.1.2
   H(+) + malonyl-CoA(5-) + ADP + phosphate ⇌ acetyl-CoA(4-) + ATP + bicarbonate  (intracellular)
   Genes: amb2707 or amb2708 or amb4012 or amb4204
   KEGG R00742